Andres (Talon-Jost/SynCom): 2-methyl-branched fatty acid beta-oxidation
Organism: an organism or community that the file does not name
70 reactions and 16 genes.

reaction | equation | compartment | EC | gene rule | PMID
Succinyl-CoA:acetyl-CoA C-acyltransferase | CoA + 3-Oxoadipyl-CoA -> Acetyl-CoA + Succinyl-CoA | cytosol | 2.3.1.16 | gnl_DSMZ_unitig_0_quiver_consensus_3199167_3200423 | -
acetyl-CoA:propanoyl-CoA 2-C-acetyltransferase | Acetyl-CoA + Propionyl-CoA <-> CoA + 2-Methylacetoacetyl-CoA | cytosol | 2.3.1.16 | gnl_DSMZ_unitig_0_quiver_consensus_3199167_3200423 | -
(2S,3S)-3-hydroxy-2-methylbutanoyl-CoA:NAD+ oxidoreductase | NAD + 2-methyl-3-hydroxy-butyryl-CoA <-> H+ + NADH + 2-Methylacetoacetyl-CoA | cytosol | 1.1.1.178 | gnl_DSMZ_unitig_0_quiver_consensus_3621343_3620585 | -
3-hydroxy-2-methylbutyryl-CoA-dehydrogenase | NAD + 3-Hydroxy-2-methyl-butyryl-CoA <-> 2 H+ + NADH + 2-Methylacetoacetyl-CoA | cytosol | 1.1.1.178 | gnl_DSMZ_unitig_0_quiver_consensus_3621343_3620585 | -
butanoyl-CoA:acetyl-CoA C-butanoyltransferase | Acetyl-CoA + Butyryl-CoA <-> CoA + 3-Oxohexanoyl-CoA | cytosol | 2.3.1.16 | gnl_DSMZ_unitig_0_quiver_consensus_3199167_3200423 | -
(S)-Hydroxyhexanoyl-CoA:NAD+ oxidoreductase | NAD + (S)-Hydroxyhexanoyl-CoA <-> H+ + NADH + 3-Oxohexanoyl-CoA | cytosol | 1.1.1.35 | gnl_DSMZ_unitig_0_quiver_consensus_2001733_2003865 or gnl_DSMZ_unitig_0_quiver_consensus_2122759_2124903 | -
Octanoyl-CoA:acetyl-CoA C-acyltransferase | Acetyl-CoA + Octanoyl-CoA <-> CoA + 3-Oxodecanoyl-CoA | cytosol | 2.3.1.16 | gnl_DSMZ_unitig_0_quiver_consensus_3199167_3200423 | -
(S)-Hydroxydecanoyl-CoA:NAD+ oxidoreductase | NAD + (S)-Hydroxydecanoyl-CoA <-> H+ + NADH + 3-Oxodecanoyl-CoA | cytosol | 1.1.1.35 | gnl_DSMZ_unitig_0_quiver_consensus_2001733_2003865 or gnl_DSMZ_unitig_0_quiver_consensus_2122759_2124903 | -
myristoyl-CoA:acetylCoA C-myristoyltransferase | Acetyl-CoA + Myristoyl-CoA <-> CoA + 3-Oxopalmitoyl-CoA | cytosol | 2.3.1.16 | gnl_DSMZ_unitig_0_quiver_consensus_3199167_3200423 | -
(S)-3-Hydroxyhexadecanoyl-CoA:NAD+ oxidoreductase | NAD + (S)-3-Hydroxyhexadecanoyl-CoA <-> H+ + NADH + 3-Oxopalmitoyl-CoA | cytosol | 1.1.1.35 | gnl_DSMZ_unitig_0_quiver_consensus_2001733_2003865 or gnl_DSMZ_unitig_0_quiver_consensus_2122759_2124903 | -
Decanoyl-CoA:acetyl-CoA C-acyltransferase | Acetyl-CoA + Decanoyl-CoA <-> CoA + 3-Oxododecanoyl-CoA | cytosol | 2.3.1.16 | gnl_DSMZ_unitig_0_quiver_consensus_3199167_3200423 | -
(S)-3-Hydroxydodecanoyl-CoA:NAD+ oxidoreductase | NAD + (S)-3-Hydroxydodecanoyl-CoA <-> H+ + NADH + 3-Oxododecanoyl-CoA | cytosol | 1.1.1.35 | gnl_DSMZ_unitig_0_quiver_consensus_2001733_2003865 or gnl_DSMZ_unitig_0_quiver_consensus_2122759_2124903 | -
Hexanoyl-CoA:acetyl-CoA C-acyltransferase | Acetyl-CoA + Hexanoyl-CoA <-> CoA + 3-Oxooctanoyl-CoA | cytosol | 2.3.1.16 | gnl_DSMZ_unitig_0_quiver_consensus_3199167_3200423 | -
(S)-Hydroxyoctanoyl-CoA:NAD+ oxidoreductase | NAD + (S)-Hydroxyoctanoyl-CoA <-> H+ + NADH + 3-Oxooctanoyl-CoA | cytosol | 1.1.1.35 | gnl_DSMZ_unitig_0_quiver_consensus_2001733_2003865 or gnl_DSMZ_unitig_0_quiver_consensus_2122759_2124903 | -
rxn03796 | CoA + Benzoyl acetyl-CoA <-> H+ + Acetyl-CoA + Benzoyl-CoA | cytosol | 2.3.1.16 | gnl_DSMZ_unitig_0_quiver_consensus_3199167_3200423 | -
Acyl-CoA:acetyl-CoA C-acyltransferase | Acetyl-CoA + Acyl-CoA <-> CoA + 3-Oxoacyl-CoA | cytosol | 2.3.1.16 | gnl_DSMZ_unitig_0_quiver_consensus_3199167_3200423 | -
(3S)-3-Hydroxyacyl-CoA:NAD+ oxidoreductase | NAD + (S)-3-Hydroxyacyl-CoA <-> H+ + NADH + 3-Oxoacyl-CoA | cytosol | 1.1.1.35 | gnl_DSMZ_unitig_0_quiver_consensus_2001733_2003865 or gnl_DSMZ_unitig_0_quiver_consensus_2122759_2124903 | -
Lauroyl-CoA:acetyl-CoA C-acyltransferase | Acetyl-CoA + Lauroyl-CoA <-> CoA + 3-Oxotetradecanoyl-CoA | cytosol | 2.3.1.16 | gnl_DSMZ_unitig_0_quiver_consensus_3199167_3200423 | -
(S)-3-Hydroxytetradecanoyl-CoA:NAD+ oxidoreductase | H+ + NADH + 3-Oxotetradecanoyl-CoA -> NAD + (S)-3-Hydroxytetradecanoyl-CoA | cytosol | 1.1.1.35 | gnl_DSMZ_unitig_0_quiver_consensus_2001733_2003865 or gnl_DSMZ_unitig_0_quiver_consensus_2122759_2124903 | -
(S)-3-Hydroxytetradecanoyl-CoA hydro-lyase | (S)-3-Hydroxytetradecanoyl-CoA <-> H2O + (2E)-Tetradecenoyl-CoA | cytosol | 4.2.1.74 | gnl_DSMZ_unitig_0_quiver_consensus_2001733_2003865 or gnl_DSMZ_unitig_0_quiver_consensus_2122759_2124903 | -
Tetradecanoyl-CoA:(acceptor) 2,3-oxidoreductase | H+ + FAD + Myristoyl-CoA <-> FADH2 + (2E)-Tetradecenoyl-CoA | cytosol | 1.3.8.8 | gnl_DSMZ_unitig_0_quiver_consensus_2596678_2594909 or gnl_DSMZ_unitig_0_quiver_consensus_578286_576487 or gnl_DSMZ_unitig_0_quiver_consensus_6428523_6426808 or gnl_DSMZ_unitig_0_quiver_consensus_6432235_6430445 | -
rxn07681 | Acetyl-CoA + OPC6-CoA <-> CoA + 3-Oxo-OPC8-CoA | cytosol | 2.3.1.16 | gnl_DSMZ_unitig_0_quiver_consensus_3199167_3200423 | -
rxn07680 | NAD + 3-Hydroxy-OPC8-CoA <-> H+ + NADH + 3-Oxo-OPC8-CoA | cytosol | 1.1.1.35 | gnl_DSMZ_unitig_0_quiver_consensus_2001733_2003865 or gnl_DSMZ_unitig_0_quiver_consensus_2122759_2124903 | -
rxn07685 | Acetyl-CoA + OPC4-CoA <-> CoA + 3-Oxo-OPC6-CoA | cytosol | 2.3.1.16 | gnl_DSMZ_unitig_0_quiver_consensus_3199167_3200423 | -
rxn07684 | NAD + 3-Hydroxy-OPC6-CoA <-> H+ + NADH + 3-Oxo-OPC6-CoA | cytosol | 1.1.1.35 | gnl_DSMZ_unitig_0_quiver_consensus_2001733_2003865 or gnl_DSMZ_unitig_0_quiver_consensus_2122759_2124903 | -
rxn07689 | Acetyl-CoA + (+)-7-Isojasmonic acid CoA <-> CoA + 3-Oxo-OPC4-CoA | cytosol | 2.3.1.16 | gnl_DSMZ_unitig_0_quiver_consensus_3199167_3200423 | -
rxn07688 | NAD + 3-Hydroxy-OPC4-CoA <-> H+ + NADH + 3-Oxo-OPC4-CoA | cytosol | 1.1.1.35 | gnl_DSMZ_unitig_0_quiver_consensus_2001733_2003865 or gnl_DSMZ_unitig_0_quiver_consensus_2122759_2124903 | -
rxn07727 | Acetyl-CoA + (4Z,7Z,10Z,13Z,16Z,19Z)-Docosahexaenoyl-CoA <-> CoA + (6Z,9Z,12Z,15Z,18Z,21Z)-3-Oxotetracosahexa-6,9,12,15,18,21-enoyl-CoA | cytosol | 2.3.1.16 | gnl_DSMZ_unitig_0_quiver_consensus_3199167_3200423 | -
rxn07743 | Acetyl-CoA + (4Z,7Z,10Z,13Z,16Z)-Docosapentaenoyl-CoA <-> CoA + (6Z,9Z,12Z,15Z,18Z)-3-Oxotetracosapenta-6,9,12,15,18-enoyl-CoA | cytosol | 2.3.1.16 | gnl_DSMZ_unitig_0_quiver_consensus_3199167_3200423 | -
7-methyl-3-oxo-6-octenoyl-CoA:acetyl-CoA C-acyltransferase | CoA + 7-Methyl-3-oxo-6-octenoyl-CoA <-> Acetyl-CoA + 5-Methylhex-4-enoyl-CoA | cytosol | 2.3.1.16 | gnl_DSMZ_unitig_0_quiver_consensus_3199167_3200423 | -
3-methylcrotonyl-CoA:acetyl-CoA C-acyltransferase | CoA + 5-Methyl-3-oxo-4-hexenoyl-CoA <-> H+ + Acetyl-CoA + Dimethylacryloyl-CoA | cytosol | 2.3.1.16 | gnl_DSMZ_unitig_0_quiver_consensus_3199167_3200423 | -
3-Hydroxyisopentyl-CoA hydro-lyase | 3-Hydroxyisovaleryl-CoA <-> H2O + H+ + Dimethylacryloyl-CoA | cytosol | 4.2.1.17 | gnl_DSMZ_unitig_0_quiver_consensus_2001733_2003865 or gnl_DSMZ_unitig_0_quiver_consensus_2122759_2124903 | -
Butanoate:CoA ligase (AMP-forming) | ATP + CoA + Butyrate -> PPi + H+ + AMP + Butyryl-CoA | cytosol | 6.2.1.3 | gnl_DSMZ_unitig_0_quiver_consensus_3200476_3202149 or gnl_DSMZ_unitig_0_quiver_consensus_4565180_4563591 or gnl_DSMZ_unitig_0_quiver_consensus_5015478_5013751 or gnl_DSMZ_unitig_0_quiver_consensus_5258049_5256388 or gnl_DSMZ_unitig_0_quiver_consensus_5260070_5258406 | -
(S)-3-Hydroxybutanoyl-CoA:NAD+ oxidoreductase | NAD + (S)-3-Hydroxybutyryl-CoA <-> H+ + NADH + Acetoacetyl-CoA | cytosol | 1.1.1.35 | gnl_DSMZ_unitig_0_quiver_consensus_2001733_2003865 or gnl_DSMZ_unitig_0_quiver_consensus_2122759_2124903 | -
3-Hydroxypropionyl-CoA hydro-lyase | 3-Hydroxypropanoyl-CoA <-> H2O + Acrylyl-CoA | cytosol | 4.2.1.17 | gnl_DSMZ_unitig_0_quiver_consensus_2001733_2003865 or gnl_DSMZ_unitig_0_quiver_consensus_2122759_2124903 or gnl_DSMZ_unitig_0_quiver_consensus_2864392_2865180 | -
Octanoyl-CoA:oxygen 2-oxidoreductase | H+ + FAD + Octanoyl-CoA <-> FADH2 + (2E)-Octenoyl-CoA | cytosol | 1.3.8.8 | gnl_DSMZ_unitig_0_quiver_consensus_2596678_2594909 or gnl_DSMZ_unitig_0_quiver_consensus_578286_576487 or gnl_DSMZ_unitig_0_quiver_consensus_6428523_6426808 or gnl_DSMZ_unitig_0_quiver_consensus_6432235_6430445 | -
(S)-Hydroxyoctanoyl-CoA hydro-lyase | (S)-Hydroxyoctanoyl-CoA <-> H2O + (2E)-Octenoyl-CoA | cytosol | 4.2.1.74 | gnl_DSMZ_unitig_0_quiver_consensus_2001733_2003865 or gnl_DSMZ_unitig_0_quiver_consensus_2122759_2124903 | -
Lauroyl-CoA:(acceptor) 2,3-oxidoreductase | H+ + FAD + Lauroyl-CoA <-> FADH2 + (2E)-Dodecenoyl-CoA | cytosol | 1.3.8.8 | gnl_DSMZ_unitig_0_quiver_consensus_2596678_2594909 or gnl_DSMZ_unitig_0_quiver_consensus_578286_576487 or gnl_DSMZ_unitig_0_quiver_consensus_6428523_6426808 or gnl_DSMZ_unitig_0_quiver_consensus_6432235_6430445 | -
(S)-3-Hydroxydodecanoyl-CoA hydro-lyase | (S)-3-Hydroxydodecanoyl-CoA <-> H2O + (2E)-Dodecenoyl-CoA | cytosol | 4.2.1.74 | gnl_DSMZ_unitig_0_quiver_consensus_2001733_2003865 or gnl_DSMZ_unitig_0_quiver_consensus_2122759_2124903 | -
(2S,3S)-3-Hydroxy-2-methylbutanoyl-CoA hydro-liase | 2-methyl-3-hydroxy-butyryl-CoA <-> H2O + Tiglyl-CoA | cytosol | 4.2.1.17 | gnl_DSMZ_unitig_0_quiver_consensus_2001733_2003865 or gnl_DSMZ_unitig_0_quiver_consensus_2122759_2124903 | -
2-methyl-branched-chain-acyl-CoA:NAD+ 2-oxidoreductase | H+ + NADH + Tiglyl-CoA -> NAD + 2-Methylbutyryl-CoA | cytosol | 1.3.8.5, 1.3.1.52 | gnl_DSMZ_unitig_0_quiver_consensus_3615230_3616357 | -
Enoyl-CoA-hydratase-1 | H2O + H+ + Tiglyl-CoA <-> 3-Hydroxy-2-methyl-butyryl-CoA | cytosol | 4.2.1.17 | gnl_DSMZ_unitig_0_quiver_consensus_2001733_2003865 or gnl_DSMZ_unitig_0_quiver_consensus_2122759_2124903 | -
(S)-3-Hydroxyisobutyryl-CoA hydro-lyase | H2O + Methacrylyl-CoA <-> (S)-3-Hydroxyisobutyryl-CoA | cytosol | 4.2.1.17 | gnl_DSMZ_unitig_0_quiver_consensus_2001733_2003865 or gnl_DSMZ_unitig_0_quiver_consensus_2122759_2124903 | -
(S)-3-Hydroxyhexadecanoyl-CoA hydro-lyase | (S)-3-Hydroxyhexadecanoyl-CoA <-> H2O + (2E)-Hexadecenoyl-CoA | cytosol | 4.2.1.74 | gnl_DSMZ_unitig_0_quiver_consensus_2001733_2003865 or gnl_DSMZ_unitig_0_quiver_consensus_2122759_2124903 | -
(S)-Hydroxydecanoyl-CoA hydro-lyase | (S)-Hydroxydecanoyl-CoA <-> H2O + (2E)-Decenoyl-CoA | cytosol | 4.2.1.74 | gnl_DSMZ_unitig_0_quiver_consensus_2001733_2003865 or gnl_DSMZ_unitig_0_quiver_consensus_2122759_2124903 | -
Decanoyl-CoA:(acceptor) 2,3-oxidoreductase | H+ + FAD + Decanoyl-CoA <-> FADH2 + (2E)-Decenoyl-CoA | cytosol | 1.3.8.8 | gnl_DSMZ_unitig_0_quiver_consensus_2596678_2594909 or gnl_DSMZ_unitig_0_quiver_consensus_578286_576487 or gnl_DSMZ_unitig_0_quiver_consensus_6428523_6426808 or gnl_DSMZ_unitig_0_quiver_consensus_6432235_6430445 | -
(S)-Hydroxyhexanoyl-CoA hydro-lyase | (S)-Hydroxyhexanoyl-CoA <-> H2O + (2E)-Hexenoyl-CoA | cytosol | 4.2.1.74 | gnl_DSMZ_unitig_0_quiver_consensus_2001733_2003865 or gnl_DSMZ_unitig_0_quiver_consensus_2122759_2124903 | -
Hexanoyl-CoA:(acceptor) 2,3-oxidoreductase | H+ + FAD + Hexanoyl-CoA <-> FADH2 + (2E)-Hexenoyl-CoA | cytosol | 1.3.8.8 | gnl_DSMZ_unitig_0_quiver_consensus_2596678_2594909 or gnl_DSMZ_unitig_0_quiver_consensus_578286_576487 or gnl_DSMZ_unitig_0_quiver_consensus_6428523_6426808 or gnl_DSMZ_unitig_0_quiver_consensus_6432235_6430445 | -
3alpha,7alpha,24-trihydroxy-5beta-cholestanoyl-CoA:NAD+ oxidoreductase | NAD + 3alpha,7alpha,24-Trihydroxy-5beta-cholestanoyl-CoA <-> H+ + NADH + 3alpha,7alpha-Dihydroxy-5beta-24-oxocholestanoyl-CoA | cytosol | 1.1.1.35 | gnl_DSMZ_unitig_0_quiver_consensus_2001733_2003865 or gnl_DSMZ_unitig_0_quiver_consensus_2122759_2124903 | -
acetyl-CoA C-acyltransferase, putative / 3-ketoacyl-CoA thiolase, putative | CoA + 3alpha,7alpha-Dihydroxy-5beta-24-oxocholestanoyl-CoA -> Propionyl-CoA + Chenodeoxyglycocholoyl-CoA | cytosol | 2.3.1.16 | gnl_DSMZ_unitig_0_quiver_consensus_3199167_3200423 | -
3alpha,7alpha,12alpha,24-tetrahydroxy-5beta-cholestanoyl-CoA:NAD+ oxidoreductase | NAD + 3alpha,7alpha,12alpha,24-Tetrahydroxy-5beta-cholestanoyl-CoA <-> H+ + NADH + 3alpha,7alpha,12alpha-Trihydroxy-5beta-24-oxocholestanoyl-CoA | cytosol | 1.1.1.35 | gnl_DSMZ_unitig_0_quiver_consensus_2001733_2003865 or gnl_DSMZ_unitig_0_quiver_consensus_2122759_2124903 | -
3alpha,7alpha,12alpha,24-tetrahydroxy-5beta-cholestanoyl-CoA:NAD+ oxidoreductase | NAD + (24R,25R)-3alpha,7alpha,12alpha,24-Tetrahydroxy-5beta-cholestan-26- oyl-CoA <-> H+ + NADH + 3alpha,7alpha,12alpha-Trihydroxy-5beta-24-oxocholestanoyl-CoA | cytosol | 1.1.1.35 | gnl_DSMZ_unitig_0_quiver_consensus_2001733_2003865 or gnl_DSMZ_unitig_0_quiver_consensus_2122759_2124903 | -
(3S)-3-Hydroxyacyl-CoA:NAD+ oxidoreductase | NAD + (Hydroxymethylphenyl)succinyl-CoA <-> H+ + NADH + Benzoylsuccinyl-CoA | cytosol | 1.1.1.35 | gnl_DSMZ_unitig_0_quiver_consensus_2001733_2003865 or gnl_DSMZ_unitig_0_quiver_consensus_2122759_2124903 | -
cis-2-Methyl-5-isopropylhexa-2,5-dienoyl-CoA hydro-lyase | H2O + cis-2-Methyl-5-isopropylhexa-2,5-dienoyl-CoA <-> 3-Hydroxy-2,6-dimethyl-5-methylene-heptanoyl-CoA | cytosol | 4.2.1.17 | gnl_DSMZ_unitig_0_quiver_consensus_2001733_2003865 or gnl_DSMZ_unitig_0_quiver_consensus_2122759_2124903 | -
trans-2-Methyl-5-isopropylhexa-2,5-dienoyl-CoA hydro-lyase | H2O + trans-2-Methyl-5-isopropylhexa-2,5-dienoyl-CoA <-> 3-Hydroxy-2,6-dimethyl-5-methylene-heptanoyl-CoA | cytosol | 4.2.1.17 | gnl_DSMZ_unitig_0_quiver_consensus_2001733_2003865 or gnl_DSMZ_unitig_0_quiver_consensus_2122759_2124903 | -
(S)-3-hydroxyacyl-CoA:NAD+ oxidoreductase | H+ + NADH + 3-Oxoadipyl-CoA -> NAD + (3S)-3-Hydroxyadipyl-CoA | cytosol | 1.1.1.35 | gnl_DSMZ_unitig_0_quiver_consensus_2001733_2003865 or gnl_DSMZ_unitig_0_quiver_consensus_2122759_2124903 | -
(3S)-3-hydroxyacyl-CoA hydro-lyase | H2O + 5-Carboxy-2-pentenoyl-CoA <-> H+ + (3S)-3-Hydroxyadipyl-CoA | cytosol | 4.2.1.17 | gnl_DSMZ_unitig_0_quiver_consensus_2001733_2003865 or gnl_DSMZ_unitig_0_quiver_consensus_2122759_2124903 | -
(3S)-3-Hydroxyacyl-CoA hydro-lyase | (S)-3-Hydroxyacyl-CoA <-> H2O + trans-2-Enoyl-CoA | cytosol | 4.2.1.74 | gnl_DSMZ_unitig_0_quiver_consensus_2001733_2003865 or gnl_DSMZ_unitig_0_quiver_consensus_2122759_2124903 | -
(3R)-3-Hydroxyacyl-CoA hydro-lyase | (R)-3-Hydroxyacyl-CoA <-> H2O + cis-2,3-Dehydroacyl-CoA | cytosol | 4.2.1.17 | gnl_DSMZ_unitig_0_quiver_consensus_2001733_2003865 or gnl_DSMZ_unitig_0_quiver_consensus_2122759_2124903 | -
rxn07679 | 3-Hydroxy-OPC8-CoA <-> H2O + trans-2-Enoyl-OPC8-CoA | cytosol | 4.2.1.74 | gnl_DSMZ_unitig_0_quiver_consensus_2001733_2003865 or gnl_DSMZ_unitig_0_quiver_consensus_2122759_2124903 | -
rxn07683 | 3-Hydroxy-OPC6-CoA <-> H2O + trans-2-Enoyl-OPC6-CoA | cytosol | 4.2.1.74 | gnl_DSMZ_unitig_0_quiver_consensus_2001733_2003865 or gnl_DSMZ_unitig_0_quiver_consensus_2122759_2124903 | -
rxn07687 | 3-Hydroxy-OPC4-CoA <-> H2O + trans-2-Enoyl-OPC4-CoA | cytosol | 4.2.1.74 | gnl_DSMZ_unitig_0_quiver_consensus_2001733_2003865 or gnl_DSMZ_unitig_0_quiver_consensus_2122759_2124903 | -
3-hydroxy-5-methylhex-4-enoyl-CoA hydro-lyase | H2O + (2E)-5-Methylhexa-2,4-dienoyl-CoA <-> 3-Hydroxy-5-methylhex-4-enoyl-CoA | cytosol | 4.2.1.17 | gnl_DSMZ_unitig_0_quiver_consensus_2001733_2003865 or gnl_DSMZ_unitig_0_quiver_consensus_2122759_2124903 | -
3-hydroxy-5-methylhex-4-enoyl-CoA:NAD+ oxidoreductase | NAD + 3-Hydroxy-5-methylhex-4-enoyl-CoA <-> H+ + NADH + 5-Methyl-3-oxo-4-hexenoyl-CoA | cytosol | 1.1.1.35 | gnl_DSMZ_unitig_0_quiver_consensus_2001733_2003865 or gnl_DSMZ_unitig_0_quiver_consensus_2122759_2124903 | -
3-hydroxyacyl-CoA dehydratase (3-hydroxyoctadecanoyl-CoA) | (S)-3-Hydroxyoctadecanoyl-CoA <-> H2O + (2E)-Octadecenoyl-CoA | cytosol | 4.2.1.17 | gnl_DSMZ_unitig_0_quiver_consensus_2001733_2003865 or gnl_DSMZ_unitig_0_quiver_consensus_2122759_2124903 | -
3-hydroxyacyl-CoA dehydrogenase (3-oxooctadecanoyl-CoA) | NAD + (S)-3-Hydroxyoctadecanoyl-CoA -> H+ + NADH + 3-Oxostearoyl-CoA | cytosol | 1.1.1.35 | gnl_DSMZ_unitig_0_quiver_consensus_2001733_2003865 or gnl_DSMZ_unitig_0_quiver_consensus_2122759_2124903 | -
3-ketoacyl-CoA thiolase | CoA + 3-Oxostearoyl-CoA -> H+ + Acetyl-CoA + Palmitoyl-CoA | cytosol | 2.3.1.16 | gnl_DSMZ_unitig_0_quiver_consensus_3199167_3200423 | -
Palmitoyl-CoA:oxygen 2-oxidoreductase | H+ + FAD + Palmitoyl-CoA -> FADH2 + (2E)-Hexadecenoyl-CoA | cytosol | 1.3.8.8 | gnl_DSMZ_unitig_0_quiver_consensus_2596678_2594909 or gnl_DSMZ_unitig_0_quiver_consensus_578286_576487 or gnl_DSMZ_unitig_0_quiver_consensus_6428523_6426808 or gnl_DSMZ_unitig_0_quiver_consensus_6432235_6430445 | -
Enoyl-CoA hydratase | H2O + H+ + Methacrylyl-CoA <-> 3-Hydroxyisobutyryl-CoA | cytosol | 4.2.1.17 | gnl_DSMZ_unitig_0_quiver_consensus_2001733_2003865 or gnl_DSMZ_unitig_0_quiver_consensus_2122759_2124903 | -
3-Hydroxy-2-methylpropanoate:NAD+ oxidoreductase | NAD + (2R)-3-hydroxy-2-methylpropanoate <-> H+ + NADH + (2S)-2-methyl-3-oxopropanoate | cytosol | 1.1.1.35 | gnl_DSMZ_unitig_0_quiver_consensus_2001733_2003865 or gnl_DSMZ_unitig_0_quiver_consensus_2122759_2124903 or gnl_DSMZ_unitig_0_quiver_consensus_841034_841906 | -

Genes: gnl_DSMZ_unitig_0_quiver_consensus_3199167_3200423, gnl_DSMZ_unitig_0_quiver_consensus_3200476_3202149, gnl_DSMZ_unitig_0_quiver_consensus_4565180_4563591, gnl_DSMZ_unitig_0_quiver_consensus_5015478_5013751, gnl_DSMZ_unitig_0_quiver_consensus_5258049_5256388, gnl_DSMZ_unitig_0_quiver_consensus_5260070_5258406, gnl_DSMZ_unitig_0_quiver_consensus_2596678_2594909, gnl_DSMZ_unitig_0_quiver_consensus_578286_576487, gnl_DSMZ_unitig_0_quiver_consensus_6428523_6426808, gnl_DSMZ_unitig_0_quiver_consensus_6432235_6430445, gnl_DSMZ_unitig_0_quiver_consensus_2001733_2003865, gnl_DSMZ_unitig_0_quiver_consensus_2122759_2124903, gnl_DSMZ_unitig_0_quiver_consensus_2864392_2865180, gnl_DSMZ_unitig_0_quiver_consensus_3615230_3616357, gnl_DSMZ_unitig_0_quiver_consensus_3621343_3620585, gnl_DSMZ_unitig_0_quiver_consensus_841034_841906